One subsystem of GCA_000024945.1 (dienerlab/2026_strain_course), a genome-scale metabolic model of an organism or community that the file does not name: 5 reactions and 3 genes.

reaction | equation | compartment | EC | gene rule | PMID
ATP phosphohydrolase (protein-secreting) | H2O + ATP -> Phosphate + H+ + ADP | cytosol | 7.1.2.2 | CP001820_1_1536 | -
UDP-N-acetyl-D-glucosamine 2-epimerase | H2O + UDP-N-acetylglucosamine -> UDP + N-Acetyl-D-mannosamine | cytosol | 5.1.3.14 | - | -
UDP-N-acetyl-D-glucosamine 2-epimerase | UDP-N-acetylglucosamine <-> UDP-N-acetyl-D-mannosamine | cytosol | 5.1.3.14 | CP001820_1_1542 | -
N-acetyl-D-mannosamine N-acetylmannosaminohydrolase | H2O + UDP-N-acetyl-D-mannosamine -> UDP + N-Acetyl-D-mannosamine | cytosol | 5.1.3.14 | CP001820_1_1542 | -
UDP-N-acetyl-D-glucosamine:undecaprenyl-phosphate N-acetyl-D-glucosamine phosphotransferase | UDP-N-acetylglucosamine + Undecaprenylphosphate <-> UMP + Undecaprenyl diphospho N-acetyl-glucosamine | cytosol | 2.7.8.33 | CP001820_1_1543 | -

Genes: CP001820_1_1536, CP001820_1_1542, CP001820_1_1543

Subsystem: poly(3-O-beta-D-glucopyranosyl-N-acetylgalactosamine 1-phosphate) wall teichoic acid biosynthesis